1262806.0 (lanl/friendlyNets): Purine metabolism
Organism: Clostridium sp. CAG:433
31 reactions and 14 genes.
The model file names no subsystems; reactions are grouped by the subsystem or pathway that their identifiers have in BiGG, VMH, KEGG or MetaCyc, so a group may be only a fragment of its pathway.

1. inosine:phosphate alpha-D-ribosyltransferase (rxn01358_c0), EC 2.4.2.1, 2.4.2.15
   Phosphate + Inosine <-> HYXN + Ribose 1-phosphate  (cytosol)
   Genes: CDD29591.1

2. Inosine ribohydrolase (rxn01299_c0), EC 3.2.2.1, 3.2.2.2, 3.2.2.8
   H2O + Inosine <-> D-Ribose + HYXN  (cytosol)
   Genes: CDD29545.1 or CDD28122.1

3. Xanthosine ribohydrolase (rxn01545_c0), EC 3.2.2.1, 3.2.2.8
   Xanthosine + H2O <-> D-Ribose + XAN  (cytosol)
   Genes: CDD29545.1 or CDD28122.1

4. Guanosine ribohydrolase (rxn01226_c0), EC 3.2.2.1, 3.2.2.8
   H2O + Guanosine <-> D-Ribose + Guanine  (cytosol)
   Genes: CDD29545.1 or CDD28122.1

5. guanosine:phosphate alpha-D-ribosyltransferase (rxn01548_c0), EC 2.4.2.1, 2.4.2.15
   Guanosine + Phosphate <-> Guanine + Ribose 1-phosphate  (cytosol)
   Genes: CDD29591.1

6. Deoxyguanosine:orthophosphate ribosyltransferase (rxn01446_c0), EC 2.4.2.1, 2.4.2.4
   Phosphate + Deoxyguanosine <-> Guanine + deoxyribose-1-phosphate  (cytosol)
   Genes: CDD29591.1

7. Guanine aminohydrolase (rxn01225_c0), EC 3.5.4.3
   H2O + H+ + Guanine -> NH3 + XAN  (cytosol)
   Genes: CDD28941.1

8. Xanthosine:orthophosphate ribosyltransferase (rxn01649_c0), EC 2.4.2.-, 2.4.2.1
   Phosphate + Xanthosine <-> XAN + Ribose 1-phosphate  (cytosol)
   Genes: CDD29591.1

9. Adenosine:phosphate alpha-D-ribosyltransferase (rxn01138_c0), EC 2.4.2.1
   Adenosine + Phosphate <-> Adenine + Ribose 1-phosphate  (cytosol)
   Genes: CDD29591.1

10. Deoxyadenosine:orthophosphate ribosyltransferase (rxn01859_c0), EC 2.4.2.1
   Deoxyadenosine + Phosphate <-> Adenine + deoxyribose-1-phosphate  (cytosol)
   Genes: CDD29591.1

11. AMP phosphoribohydrolase (rxn00131_c0), EC 3.2.2.4
   ribose-5-phosphate + Adenine -> H2O + AMP  (cytosol)

12. Deoxyinosine:orthophosphate ribosyltransferase (rxn01985_c0), EC 2.4.2.1, 2.4.2.4
   Deoxyinosine + Phosphate <-> HYXN + deoxyribose-1-phosphate  (cytosol)
   Genes: CDD29591.1

13. guanosine-3',5'-bis(diphosphate) 3'-diphosphohydrolase (rxn00242_c0), EC 3.1.7.2
   Guanosine 3',5'-bis(diphosphate) + H2O -> GDP + PPi  (cytosol)
   Genes: CDD29405.1

14. 2'-Deoxyguanosine 5'-triphosphate:oxydized-thioredoxin 2'-oxidoreductase (rxn05234_c0), EC 1.17.4.2
   GTP + trdrd -> H2O + dGTP + trdox  (cytosol)
   Genes: CDD27992.1

15. dGTP:pyruvate 2-O-phosphotransferase (rxn01354_c0), EC 2.7.1.40
   dGTP + Pyruvate <-> dGDP + Phosphoenolpyruvate + H+  (cytosol)
   Genes: CDD29060.1 or CDD28134.1

16. dATP:pyruvate 2-O-phosphotransferase (rxn00840_c0), EC 2.7.1.40
   Pyruvate + dATP <-> Phosphoenolpyruvate + H+ + dADP  (cytosol)
   Genes: CDD29060.1 or CDD28134.1

17. ATP:(d)GMP phosphotransferase (rxn01509_c0), EC 2.7.4.12, 2.7.4.8
   dGMP + ATP + H+ <-> ADP + dGDP  (cytosol)
   Genes: CDD28253.1

18. dGTP triphosphohydrolase (rxn01352_c0), EC 3.1.5.1
   H2O + dGTP <-> Deoxyguanosine + Triphosphate  (cytosol)
   Genes: CDD28912.1

19. ATP:deoxyguanosine 5'-phosphotransferase (rxn01444_c0), EC 2.7.1.113
   ATP + Deoxyguanosine -> ADP + H+ + dGMP  (cytosol)

20. ADPribose ribophosphohydrolase (rxn00775_c0), EC 3.6.1.-, 3.6.1.13, 3.6.1.21
   ADPribose + H2O -> AMP + 2 H+ + ribose-5-phosphate  (cytosol)
   Genes: CDD27826.1

21. GTP:pyruvate 2-O-phosphotransferase (rxn00304_c0), EC 2.7.1.40
   Pyruvate + GTP -> GDP + Phosphoenolpyruvate + H+  (cytosol)
   Genes: CDD29060.1 or CDD28134.1

22. ATP:GTP 3'-diphosphotransferase (rxn00303_c0), EC 2.7.6.5
   ATP + GTP -> Guanosine 5'-triphosphate,3'-diphosphate + AMP + 2 H+  (cytosol)
   Genes: CDD28735.1 or CDD29405.1

23. GTP phosphohydrolase (vesicle-releasing) (rxn00241_c0), EC 3.6.1.15, 3.6.1.5, 3.6.5.1
   H2O + GTP -> Phosphate + GDP + H+  (cytosol)
   Genes: CDD29353.1

24. 2'-Deoxyguanosine 5'-diphosphate:oxidized-thioredoxin 2'-oxidoreductase (rxn05233_c0), EC 1.17.4.1
   GDP + trdrd -> H2O + dGDP + trdox  (cytosol)
   Genes: CDD29908.1

25. ATP:GMP phosphotransferase (rxn00239_c0), EC 2.7.4.8
   ATP + H+ + GMP <-> ADP + GDP  (cytosol)
   Genes: CDD28253.1

26. 2'-Deoxyadenosine 5'-triphosphate:oxydized-thioredoxin 2'-oxidoreductase (rxn05232_c0), EC 1.17.4.2
   ATP + trdrd -> H2O + dATP + trdox  (cytosol)
   Genes: CDD27992.1

27. rxn04457 (rxn04457_c0)
   5-Hydroxy-2-oxo-4-ureido-2,5-dihydro-1H-imidazole-5-carboxylate -> (R)-Allantoin + CO2  (cytosol)

28. ATP:AMP phosphotransferase (rxn00097_c0), EC 2.7.4.3
   ATP + AMP + H+ -> 2 ADP  (cytosol)

29. ATP:GDP phosphotransferase (rxn00237_c0), EC 2.7.4.6
   ATP + GDP -> ADP + GTP  (cytosol)

30. ATP:deoxyadenosine 5'-phosphotransferase (rxn01508_c0), EC 2.7.1.76
   ATP + Deoxyadenosine -> dAMP + ADP + H+  (cytosol)

31. ATP:dAMP phosphotransferase (rxn01127_c0), EC 2.7.4.11, 2.7.4.3
   ATP + H+ + dAMP -> ADP + dADP  (cytosol)

Genes: CDD29591.1, CDD29405.1, CDD29060.1, CDD28134.1, CDD27992.1, CDD29545.1, CDD28122.1, CDD28912.1, CDD28253.1, CDD27826.1, CDD28735.1, CDD29353.1, CDD29908.1, CDD28941.1